A KEGG organism pathway
Organism: Nanchangia anserum (Prokaryotes > Bacteria > Actinomycetota > Nanchangia)
Projected from a reference pathway through KEGG orthologs, so not all of it need apply to this organism.

[Reaction sequence 1]
1. ADP => dADP. dADP + Thioredoxin disulfide + H2O <=> Thioredoxin + ADP (R02017, EC 1.17.4.1). Catalysed by ribonucleoside-diphosphate reductase alpha chain: nrdE (H8R18_00930); ribonucleoside-diphosphate reductase beta chain: nrdF (H8R18_07460).
2. dADP <=> dATP. ATP + dADP <=> ADP + dATP (R01137, EC 2.7.4.6). Catalysed by nucleoside-diphosphate kinase: ndk (H8R18_05565).
3. New starting compound: GDP => dGDP. dGDP + Thioredoxin disulfide + H2O <=> GDP + Thioredoxin (R02019, EC 1.17.4.1). Catalysed by ribonucleoside-diphosphate reductase alpha chain: nrdE; ribonucleoside-diphosphate reductase beta chain: nrdF.
4. dGDP <=> dGTP. ATP + dGDP <=> ADP + dGTP (R01857, EC 2.7.4.6). Catalysed by nucleoside-diphosphate kinase: ndk.
5. New starting compound: CDP => dCDP. dCDP + Thioredoxin disulfide + H2O <=> Thioredoxin + CDP (R02024, EC 1.17.4.1). Catalysed by ribonucleoside-diphosphate reductase alpha chain: nrdE; ribonucleoside-diphosphate reductase beta chain: nrdF.
6. dCDP <=> dCTP. ATP + dCDP <=> ADP + dCTP (R02326, EC 2.7.4.6). Catalysed by nucleoside-diphosphate kinase: ndk.
7. New starting compound: UDP <=> dUDP. dUDP + Thioredoxin disulfide + H2O <=> Thioredoxin + UDP (R02018, EC 1.17.4.1). Catalysed by ribonucleoside-diphosphate reductase alpha chain: nrdE; ribonucleoside-diphosphate reductase beta chain: nrdF.
8. dUDP <=> dUTP. ATP + dUDP <=> ADP + dUTP (R02331, EC 2.7.4.6). Catalysed by nucleoside-diphosphate kinase: ndk.

[Reaction sequence 2]
1. IMP => Xanthosine 5'-phosphate. IMP + NAD+ + H2O <=> Xanthosine 5'-phosphate + NADH + H+ (R01130, EC 1.1.1.205). Catalysed by IMP dehydrogenase: guaB (H8R18_06420).
2. Xanthosine 5'-phosphate => GMP. ATP + Xanthosine 5'-phosphate + Ammonia <=> AMP + Diphosphate + GMP (R01230, EC 6.3.5.2). Catalysed by GMP synthase (glutamine-hydrolysing): H8R18_01080, guaA (H8R18_02290), guaA (H8R18_04825), H8R18_07965. Alternatively: ATP + Xanthosine 5'-phosphate + L-Glutamine + H2O <=> AMP + Diphosphate + GMP + L-Glutamate (R01231, EC 6.3.5.2). Catalysed by GMP synthase (glutamine-hydrolysing): H8R18_01080, guaA, H8R18_07965.
3. GMP <=> GDP. ATP + GMP <=> ADP + GDP (R00332, EC 2.7.4.8). Catalysed by guanylate kinase: gmk (H8R18_04355).
4. GDP <=> GTP. ATP + GDP <=> ADP + GTP (R00330, EC 2.7.4.6). Catalysed by nucleoside-diphosphate kinase: ndk.

[Reaction sequence 3 (genes listed for only part of it)]
1. UDP <=> dUDP. Reaction R02018 (nrdE, nrdF), as in step 7 of reaction sequence 1.
2. dUDP <=> dUTP. Reaction R02331 (ndk), as in step 8 of reaction sequence 1.
3. dUTP => dUMP. Reaction R02100. No gene is listed for this step.
4. dUMP => dTMP. dUMP + 5,10-Methylenetetrahydrofolate <=> Dihydrofolate + dTMP (R02101, EC 2.1.1.45). Catalysed by thymidylate synthase: H8R18_05095.
5. dTMP => dTDP. ATP + dTMP <=> ADP + dTDP (R02094, EC 2.7.4.9). Catalysed by dTMP kinase: tmk (H8R18_00170).
6. dTDP <=> dTTP. ATP + dTDP <=> ADP + dTTP (R02093, EC 2.7.4.6). Catalysed by nucleoside-diphosphate kinase: ndk.

[Reaction sequence 4 (genes listed for only part of it)]
1. AMP => IMP. Reaction R00181. No gene is listed for this step.
2. IMP => Inosine. IMP + H2O <=> Inosine + Orthophosphate (R01126, EC 3.1.3.5). Catalysed by 5'-nucleotidase: H8R18_07760.
3. From the substrate of step 1: AMP => Adenosine. AMP + H2O <=> Adenosine + Orthophosphate (R00183, EC 3.1.3.5). Catalysed by 5'-nucleotidase: H8R18_07760.
4. Adenosine => Inosine. Adenosine + H2O <=> Inosine + Ammonia (R01560, EC 3.5.4.4). Catalysed by purine-nucleoside/S-methyl-5'-thioadenosine phosphorylase / adenosine deaminase: pgeF (H8R18_03075).
5. Inosine <=> Hypoxanthine. Inosine + Orthophosphate <=> Hypoxanthine + alpha-D-Ribose 1-phosphate (R01863, EC 2.4.2.1). Catalysed by purine-nucleoside phosphorylase: deoD (H8R18_00140); purine-nucleoside/S-methyl-5'-thioadenosine phosphorylase / adenosine deaminase: pgeF.
6. Hypoxanthine => Xanthine. Reaction R01768 or R01769. No gene is listed for this step.
7. Xanthine => Urate. Reaction R02103 or R02107. No gene is listed for this step.

[Reaction sequence 5 (genes listed for only part of it)]
1. UMP <=> UDP. ATP + UMP <=> ADP + UDP (R00158, EC 2.7.4.22). Catalysed by uridylate kinase: H8R18_05450.
2. UDP <=> UTP. ATP + UDP <=> ADP + UTP (R00156, EC 2.7.4.6). Catalysed by nucleoside-diphosphate kinase: ndk.
3. UTP => CTP. Reaction R00571 or R00573. No gene is listed for this step.
4. CTP <=> CDP. ATP + CDP <=> ADP + CTP (R00570, EC 2.7.4.6). Catalysed by nucleoside-diphosphate kinase: ndk.

[Reaction sequence 6 (genes listed for only part of it)]
1. IMP => N6-(1,2-Dicarboxyethyl)-AMP. GTP + IMP + L-Aspartate <=> GDP + Orthophosphate + N6-(1,2-Dicarboxyethyl)-AMP (R01135, EC 6.3.4.4). Catalysed by adenylosuccinate synthase: H8R18_00270.
2. N6-(1,2-Dicarboxyethyl)-AMP => AMP. Reaction R01083. No gene is listed for this step.
3. AMP <=> ADP. Reaction R00127 or R00333. No gene is listed for this step.
4. ADP <=> ATP. ATP + NDP <=> ADP + Nucleoside triphosphate (R00331, EC 2.7.4.6). Catalysed by nucleoside-diphosphate kinase: ndk.

[Reaction sequence 7 (genes listed for only part of it)]
1. GMP => Guanosine. GMP + H2O <=> Guanosine + Orthophosphate (R01227, EC 3.1.3.5). Catalysed by 5'-nucleotidase: H8R18_07760.
2. Guanosine <=> Guanine. Guanosine + Orthophosphate <=> Guanine + alpha-D-Ribose 1-phosphate (R02147, EC 2.4.2.1). Catalysed by purine-nucleoside phosphorylase: deoD; purine-nucleoside/S-methyl-5'-thioadenosine phosphorylase / adenosine deaminase: pgeF.
3. Guanine => Xanthine. Reaction R01676. No gene is listed for this step.
4. Xanthine => Urate. Reaction R02103 or R02107. No gene is listed for this step.

[Further reactions]
* Adenine <=> AMP. AMP + Diphosphate <=> Adenine + 5-Phospho-alpha-D-ribose 1-diphosphate (R00190, EC 2.4.2.7). Catalysed by adenine phosphoribosyltransferase: H8R18_04200.
* Hypoxanthine => IMP. IMP + Diphosphate <=> Hypoxanthine + 5-Phospho-alpha-D-ribose 1-diphosphate (R01132, EC 2.4.2.8). Catalysed by hypoxanthine phosphoribosyltransferase: hpt (H8R18_08010).
* GMP => IMP. IMP + Ammonia + NADP+ <=> GMP + NADPH + H+ (R01134, EC 1.7.1.7). Catalysed by GMP reductase: H8R18_07450.
* dGTP => Deoxyguanosine. dGTP + H2O <=> Deoxyguanosine + Triphosphate (R01856, EC 3.1.5.1). Catalysed by dGTPase: H8R18_05915.
* dGMP => Deoxyguanosine. dGMP + H2O <=> Deoxyguanosine + Orthophosphate (R01968, EC 3.1.3.5). Catalysed by 5'-nucleotidase: H8R18_07760.
* Deoxyguanosine <=> Guanine. Deoxyguanosine + Orthophosphate <=> Guanine + 2-Deoxy-D-ribose 1-phosphate (R01969, EC 2.4.2.1). Catalysed by purine-nucleoside phosphorylase: deoD.
* Guanine => GMP. GMP + Diphosphate <=> Guanine + 5-Phospho-alpha-D-ribose 1-diphosphate (R01229, EC 2.4.2.8). Catalysed by hypoxanthine phosphoribosyltransferase: hpt.
* dGMP <=> dGDP. ATP + dGMP <=> ADP + dGDP (R02090, EC 2.7.4.8). Catalysed by guanylate kinase: gmk.
* Uracil => UMP. UMP + Diphosphate <=> Uracil + 5-Phospho-alpha-D-ribose 1-diphosphate (R00966, EC 2.4.2.9). Catalysed by uracil phosphoribosyltransferase: upp (H8R18_08055); pyrimidine operon attenuation protein / uracil phosphoribosyltransferase: pyrR (H8R18_04320).
* UMP => Uridine. UMP + H2O <=> Uridine + Orthophosphate (R00963, EC 3.1.3.5). Catalysed by 5'-nucleotidase: H8R18_07760.
* Uridine => UMP. ATP + Uridine <=> ADP + UMP (R00964, EC 2.7.1.48). Catalysed by uridine kinase: udk (H8R18_08490).
* Uridine => UMP. GTP + Uridine <=> GDP + UMP (R00968, EC 2.7.1.48). Catalysed by uridine kinase: udk.
* Uridine => Uracil. Uridine + H2O <=> Uracil + D-Ribose (R01080, EC 3.2.2.3). Catalysed by inosine/uridine nucleosidase: H8R18_05055.
* CMP => Cytidine. CMP + H2O <=> Cytidine + Orthophosphate (R00511, EC 3.1.3.5). Catalysed by 5'-nucleotidase: H8R18_07760.
* Cytidine => CMP. ATP + Cytidine <=> ADP + CMP (R00513, EC 2.7.1.48). Catalysed by uridine kinase: udk.
* CMP <=> CDP. ATP + CMP <=> ADP + CDP (R00512, EC 2.7.4.25). Catalysed by CMP/dCMP kinase: cmk (H8R18_04035).
* Cytidine => CMP. GTP + Cytidine <=> GDP + CMP (R00517, EC 2.7.1.48). Catalysed by uridine kinase: udk.
* dUMP => dUDP. ATP + dUMP <=> ADP + dUDP (R02098, EC 2.7.4.9). Catalysed by dTMP kinase: tmk.
* dUMP => Deoxyuridine. dUMP + H2O <=> Deoxyuridine + Orthophosphate (R02102, EC 3.1.3.5). Catalysed by 5'-nucleotidase: H8R18_07760.
* dCMP => Deoxycytidine. dCMP + H2O <=> Deoxycytidine + Orthophosphate (R01664, EC 3.1.3.5). Catalysed by 5'-nucleotidase: H8R18_07760.
* dCMP <=> dCDP. ATP + dCMP <=> ADP + dCDP (R01665, EC 2.7.4.25). Catalysed by CMP/dCMP kinase: cmk.
* dCTP => dUTP. dCTP + H2O <=> dUTP + Ammonia (R02325, EC 3.5.4.13). Catalysed by dCTP deaminase: H8R18_06995.
* dTMP => Thymidine. dTMP + H2O <=> Thymidine + Orthophosphate (R01569, EC 3.1.3.5). Catalysed by 5'-nucleotidase: H8R18_07760.
* dTTP => dTMP. dTTP + H2O <=> dTMP + Diphosphate (R11323, EC 3.6.1.-). Catalysed by nucleoside triphosphate pyrophosphatase: maf (H8R18_01735).
* Inosine => Hypoxanthine. Inosine + H2O <=> Hypoxanthine + D-Ribose (R01770, EC 3.2.2.2). Catalysed by inosine/uridine nucleosidase: H8R18_05055.
* Adenosine <=> Adenine. Adenosine + Orthophosphate <=> Adenine + alpha-D-Ribose 1-phosphate (R01561, EC 2.4.2.1). Catalysed by purine-nucleoside phosphorylase: deoD; purine-nucleoside/S-methyl-5'-thioadenosine phosphorylase / adenosine deaminase: pgeF.
* Xanthine => Xanthosine 5'-phosphate. Xanthosine 5'-phosphate + Diphosphate <=> Xanthine + 5-Phospho-alpha-D-ribose 1-diphosphate (R02142, EC 2.4.2.8). Catalysed by hypoxanthine phosphoribosyltransferase: hpt.
* Xanthosine 5'-phosphate => Xanthosine. Xanthosine 5'-phosphate + H2O <=> Xanthosine + Orthophosphate (R02719, EC 3.1.3.5). Catalysed by 5'-nucleotidase: H8R18_07760.
* Xanthosine <=> Xanthine. Xanthosine + Orthophosphate <=> Xanthine + alpha-D-Ribose 1-phosphate (R02297, EC 2.4.2.1). Catalysed by purine-nucleoside phosphorylase: deoD.
* UTP => UMP. UTP + H2O <=> UMP + Diphosphate (R00662, EC 3.6.1.-). Catalysed by nucleoside triphosphate pyrophosphatase: maf.
* CTP => CMP. CTP + H2O <=> CMP + Diphosphate (R00515, EC 3.6.1.-). Catalysed by nucleoside triphosphate pyrophosphatase: maf.
* XTP => Xanthosine 5'-phosphate. XTP + H2O <=> Xanthosine 5'-phosphate + Diphosphate (R02720, EC 3.6.1.66). Catalysed by XTP/dITP diphosphohydrolase: rdgB (H8R18_05185).
* dIDP <=> dITP. ATP + dIDP <=> ADP + dITP (R03530, EC 2.7.4.6). Catalysed by nucleoside-diphosphate kinase: ndk.
* dITP => 2'-Deoxyinosine 5'-phosphate. dITP + H2O <=> 2'-Deoxyinosine 5'-phosphate + Diphosphate (R03531, EC 3.6.1.66). Catalysed by XTP/dITP diphosphohydrolase: rdgB.
* 2'-Deoxyinosine 5'-phosphate => Deoxyinosine. 2'-Deoxyinosine 5'-phosphate + H2O <=> Deoxyinosine + Orthophosphate (R12958, EC 3.1.3.5). Catalysed by 5'-nucleotidase: H8R18_07760.
* Deoxyinosine <=> Hypoxanthine. Deoxyinosine + Orthophosphate <=> Hypoxanthine + 2-Deoxy-D-ribose 1-phosphate (R02748, EC 2.4.2.1). Catalysed by purine-nucleoside phosphorylase: deoD.
* IDP <=> ITP. ATP + IDP <=> ADP + ITP (R00722, EC 2.7.4.6). Catalysed by nucleoside-diphosphate kinase: ndk.
* dAMP => Deoxyadenosine. dAMP + H2O <=> Deoxyadenosine + Orthophosphate (R02088, EC 3.1.3.5). Catalysed by 5'-nucleotidase: H8R18_07760.
* Deoxyadenosine <=> Adenine. Deoxyadenosine + Orthophosphate <=> Adenine + 2-Deoxy-D-ribose 1-phosphate (R02557, EC 2.4.2.1). Catalysed by purine-nucleoside phosphorylase: deoD.

The pathway described above: Nucleotide metabolism - Nanchangia anserum
KEGG pathway wik01232
Class: Pathway map

[Modules complete in this genome]
* Guanine ribonucleotide biosynthesis, IMP => GDP,GTP (M00050)
* Deoxyribonucleotide biosynthesis, ADP/GDP/CDP/UDP => dATP/dGTP/dCTP/dUTP (M00053)
